One subsystem of 292.416 (emmamglass/ProbioticsAndWomensHealth), a genome-scale metabolic model of Burkholderia cepacia: 12 reactions and 36 genes.
The model file names no subsystems; reactions are grouped by the subsystem or pathway that their identifiers have in BiGG, VMH, KEGG or MetaCyc, so a group may be only a fragment of its pathway.
The model names genes by KEGG entries, such as bct:GEM_1411. These are probably homologs, not this organism's own genes.

- tetrahydrodipicolinate + H2O + Succinyl-CoA ⇌ N-Succinyl-L-2-amino-6-oxopimelate + CoA in the cytosol. Succinyl-Coa:2,3,4,5-Tetrahydropyridine-2,6-Dicarboxylate N-Succinyltransferase (EC 2.3.1.117), encoded by bct:GEM_1411 or sper:EW093_11820.
- N-Succinyl-L-2,6-diaminopimelate + 2-Oxoglutarate ⇌ N-Succinyl-L-2-amino-6-oxopimelate + L-Glutamate in the cytosol. N-Succinyl-L-2,6-Diaminoheptanedioate:2-Oxoglutarate Amino-Transferase (EC 2.6.1.17), encoded by vam:C4F17_01985 or bcep:APZ15_00370 or bcep:APZ15_15110.
- L-2-Aminoadipate + 2-Oxoglutarate ⇌ 2-Oxoadipate + L-Glutamate in the cytosol. 2-Aminoadipic Aminotransferase (EC 2.6.1.39), encoded by bcep:APZ15_17105 or dor:Desor_4581 or mfu:LILAB_07675 or otk:C6570_02750 or bcep:APZ15_21905 or sti:Sthe_2225 or mas:Mahau_2250 or dgi:Desgi_0526 or dfg:B0537_08985 or ctm:Cabther_A1999 or cfm:BJL90_18620 or kbs:EPA93_25850.
- N-Succinyl-L-2,6-diaminopimelate + H2O ⇌ Succinate + LL-2,6-Diaminopimelate in the cytosol. N-Succinyl-LL-2,6-diaminoheptanedioate amidohydrolase (EC 3.5.1.18), encoded by sagi:MSA_17660 or sik:K710_1617 or bcep:APZ15_15125.
- LL-2,6-Diaminopimelate ⇌ meso-2,6-Diaminopimelate in the cytosol. DAPE (EC 5.1.1.7), encoded by bcep:APZ15_24375 or bur:Bcep18194_A6435.
- meso-2,6-Diaminopimelate + H+ → L-Lysine + CO2 in the cytosol. DAP-decarboxylase (EC 4.1.1.20), encoded by bcep:APZ15_34325 or bcep:APZ15_28575.
- Saccharopine + H2O + NAD ⇌ NADH + 2-Oxoglutarate + L-Lysine + H+ in the cytosol. N6-(L-1,3-Dicarboxypropyl)-L-Lysine:Nad+ Oxidoreductase (L-Lysine-Forming) (EC 1.5.1.7), encoded by bxe:Bxe_A1992 or msm:MSMEG_4632.
- UDP-N-acetylmuramoyl-L-alanyl-D-glutamate + ATP + meso-2,6-Diaminopimelate → UDP-N-acetylmuramoyl-L-alanyl-D-gamma-glutamyl-meso-2-6-diaminopimelate + ADP + Phosphate + H+ in the cytosol. Udp-N-Acetylmuramoyl-L-Alanyl-D-Glutamate:(L)-Meso-2,6-Diaminoheptanedioate Gamma-Ligase (Adp-Forming) (EC 6.3.2.13), encoded by bcep:APZ15_06345.
- UDP-N-acetylmuramoyl-L-alanyl-D-gamma-glutamyl-meso-2-6-diaminopimelate + ATP + Ala-Ala ⇌ UDP-N-acetylmuramoyl-L-alanyl-D-glutamyl-6-carboxy-L-lysyl-D-alanyl- D-alanine + ADP + Phosphate + H+ in the cytosol. UDP-N-acetylmuramoyl-L-alanyl-D-glutamyl-meso-2,6-diaminopimeloyl-D-alanyl-D-alanine synthetase (EC 6.3.2.10, 6.3.2.15), encoded by bcep:APZ15_06350 or net:Neut_0908 or halk:CUU95_12670 or hmo:HM1_1592.
- H2O + Acetyl-CoA + tetrahydrodipicolinate ⇌ L-2-Acetamido-6-oxopimelate + CoA in the cytosol. Acetyl-CoA:L-2,3,4,5-tetrahydrodipicolinate N2-acetyltransferase (EC 2.3.1.89), encoded by lagl:BEN83_01425 or fre:Franean1_5884 or vne:CFK40_14100.
- NAD + tetrahydrodipicolinate ⇌ Dihydrodipicolinate + NADH + H+ in the cytosol. (S)-2,3,4,5-tetrahydropyridine-2,6-dicarboxylate:NAD(P)+ oxidoreductase (EC 1.3.1.26), encoded by bcep:APZ15_28890 or bcep:APZ15_06830.
- NADP + tetrahydrodipicolinate ⇌ NADPH + H+ + Dihydrodipicolinate in the cytosol. (S)-2,3,4,5-tetrahydropyridine-2,6-dicarboxylate:NAD(P)+ oxidoreductase (EC 1.3.1.26), encoded by bcep:APZ15_28890 or bcep:APZ15_06830.

Genes: vam:C4F17_01985, bcep:APZ15_00370, bcep:APZ15_15110, bcep:APZ15_17105, dor:Desor_4581, mfu:LILAB_07675, otk:C6570_02750, bcep:APZ15_21905, sti:Sthe_2225, mas:Mahau_2250, dgi:Desgi_0526, dfg:B0537_08985, ctm:Cabther_A1999, cfm:BJL90_18620, kbs:EPA93_25850, bct:GEM_1411, sper:EW093_11820, bcep:APZ15_34325, bcep:APZ15_28575, bcep:APZ15_06350, net:Neut_0908, halk:CUU95_12670, hmo:HM1_1592, bcep:APZ15_24375, bur:Bcep18194_A6435, sagi:MSA_17660, sik:K710_1617, bcep:APZ15_15125, bcep:APZ15_06345, lagl:BEN83_01425, fre:Franean1_5884, vne:CFK40_14100, bcep:APZ15_28890, bcep:APZ15_06830, bxe:Bxe_A1992, msm:MSMEG_4632

Subsystem: Lysine biosynthesis